# De Novo Triacylglycerol Biosynthesis TG(i-21:0/i-20:0/i-16:0) (SMP0041484, PW042388)

Organism: Homo sapiens
Category: Metabolic

## Summary
A triglyceride (TG, triacylglycerol, TAG, or triacylglyceride) is an ester derived from glycerol and three fatty acids. Triglycerides are the main constituents of body fat in humans and other animals, as well as vegetable fat. They are also present in the blood to enable the bidirectional transference of adipose fat and blood glucose from the liver, and are a major component of human skin oils. (Wikipedia) De novo biosynthesis of triglycerides is also known as the phosphatidic acid pathway, and it is mainly associated with the liver and adipose tissue. All membrane-localized enzymes are coloured dark green in the image. First, dihydroxyacetone phosphate (or glycerone phosphate) from glycolysis is used by the cytosolic enzyme glycerol-3-phosphate dehydrogenase [NAD(+)] to synthesize sn-glycerol 3-phosphate. Second, the mitochondrial outer membrane enzyme glycerol-3-phosphate acyltransferase esterifies an acyl-group to the sn-1 position of sn-glycerol 3-phosphate to form 1-acyl-sn-glycerol 3-phosphate (lysophosphatidic acid or LPA). The next three steps are localized to the endoplasmic reticulum membrane. The enzyme 1-acyl-sn-glycerol-3-phosphate acyltransferase converts LPA into phosphatidic acid (1,2-diacyl-sn-glycerol 3-phosphate) by esterifying an acyl-group to the sn-2 position of the glycerol backbone. Next, magnesium-dependent phosphatidate phosphatase catalyzes the conversion of phosphatidic acid into diacylglycerol. Last, the enzyme diacylglycerol O-acyltransferase synthesizes triacylglycerol from diacylglycerol and a fatty acyl-CoA.

## Proteins
Glycerol-3-phosphate acyltransferase 1, mitochondrial (GPAM, Q9HCL2); Glycerol-3-phosphate dehydrogenase [NAD(+)], cytoplasmic (GPD1, P21695); 1-acyl-sn-glycerol-3-phosphate acyltransferase alpha (AGPAT1, Q99943); Diacylglycerol O-acyltransferase 1 (DGAT1, O75907); Phosphatidate phosphatase LPIN1 (LPIN1, Q14693)

## Metabolites
Coenzyme A; DG(i-21:0/i-20:0/0:0); Dihydroxyacetone phosphate; Glycerol 3-phosphate; Hydrogen Ion; Isoeicosanoyl-CoA; Isoheneicosanoyl-CoA; Isohexadecanoyl-CoA; LPA(i-21:0/0:0); NAD; NADH; PA(i-21:0/i-20:0); Phosphate; TG(i-21:0/i-20:0/i-16:0); Water

## Reactions and transport
1. NADH + Dihydroxyacetone phosphate + Hydrogen Ion => NAD + Glycerol 3-phosphate; enzyme: Glycerol-3-phosphate dehydrogenase [NAD(+)], cytoplasmic (GPD1)
2. Isoheneicosanoyl-CoA + Glycerol 3-phosphate => Coenzyme A + LPA(i-21:0/0:0); enzyme: Glycerol-3-phosphate acyltransferase 1, mitochondrial (GPAM)
3. LPA(i-21:0/0:0) + Isoeicosanoyl-CoA => Coenzyme A + PA(i-21:0/i-20:0); enzyme: 1-acyl-sn-glycerol-3-phosphate acyltransferase alpha (AGPAT1)
4. Water + PA(i-21:0/i-20:0) => DG(i-21:0/i-20:0/0:0) + Phosphate; enzyme: Phosphatidate phosphatase LPIN1 (LPIN1)
5. Isohexadecanoyl-CoA + DG(i-21:0/i-20:0/0:0) => Coenzyme A + TG(i-21:0/i-20:0/i-16:0); enzyme: Diacylglycerol O-acyltransferase 1 (DGAT1)

## Linked pathways
Glycolysis via Dihydroxyacetone phosphate

## References
PMID 18238778, PMID 21873652, PMID 16214399, PMID 8944226, PMID 24549054, PMID 7772607, PMID 14702039, PMID 17974005